One subsystem of P. pastoris model iMT1026 v3 (Ampholyt/ppa-yli-comparison), a genome-scale metabolic model of Komagataella phaffii GS115: 39 reactions.

reaction | equation | compartment | EC | gene rule | PMID
Glucose transport into ER | D-Glucose [cytosol] <-> D-Glucose [endoplasmic Reticulum] | several | - | - | -
(GlcNAc)2(Man)5(PP-Dol)1 Transport, ER | (alpha-D-Mannosyl)4-beta-D-mannosyl-diacetylchitobiosyldiphosphodolichol [cytosol] <-> (alpha-D-Mannosyl)4-beta-D-mannosyl-diacetylchitobiosyldiphosphodolichol [endoplasmic Reticulum] | several | - | - | -
mannose efflux from endoplasmic reticulum | D-Mannose [endoplasmic Reticulum] -> D-Mannose [cytosol] | several | - | - | -
Sphingosine transport, ER | sphingosine 1-phosphate [cytosol] <-> sphingosine 1-phosphate [endoplasmic Reticulum] | several | - | - | -
NADH transport into ER | NADH [cytosol] <-> NADH [endoplasmic Reticulum] | several | - | - | -
NAD transport into ER | NAD+ [cytosol] <-> NAD+ [endoplasmic Reticulum] | several | - | - | -
NADPH transport into ER | NADPH [cytosol] <-> NADPH [endoplasmic Reticulum] | several | - | - | -
NADP transport into ER | NADP [cytosol] <-> NADP [endoplasmic Reticulum] | several | - | - | -
D-glucosaminylphosphatidylinositol flipping to ER | D-glucosaminylphosphatidylinositol [cytosol] -> D-glucosaminylphosphatidylinositol [endoplasmic Reticulum] | several | - | - | -
Diacylglycerol transport into ER | 1,2-Diacylglycerol, yeast-specific [cytosol] <-> 1,2-Diacylglycerol, yeast-specific [endoplasmic Reticulum] | several | - | - | -
Phosphatidylethanolamine transport into ER | phosphatidylethanolamine, yeast-specific [cytosol] <-> phosphatidylethanolamine, yeast-specific [endoplasmic Reticulum] | several | - | - | -
Phosphatidate transport into ER | Phosphatidate, yeast-specific [cytosol] <-> Phosphatidate, yeast-specific [endoplasmic Reticulum] | several | - | - | -
Dolichol transport, ER | Dolichol [cytosol] <-> Dolichol [endoplasmic Reticulum] | several | - | - | -
dolichol phosphate endoplasmic reticular transport via proton symport | H+ [cytosol] + Dolichyl phosphate [cytosol] <-> Dolichyl phosphate [endoplasmic Reticulum] + H+ [endoplasmic Reticulum] | several | - | - | -
mannan endoplasmic reticulum transport via diffusion | Mannan [cytosol] <-> Mannan [endoplasmic Reticulum] | several | - | - | -
Pytosphingosine 1-phosphate transport into ER | Phytosphingosine 1-phosphate [cytosol] -> Phytosphingosine 1-phosphate [endoplasmic Reticulum] | several | - | - | -
sph1p transport | Sphinganine 1-phosphate [cytosol] -> Sphinganine 1-phosphate [endoplasmic Reticulum] | several | - | - | -
Ergosterol transport, ER | Ergosterol [endoplasmic Reticulum] <-> Ergosterol [cytosol] | several | - | - | -
Ergosta-5,6,22,24,(28)-tetraen-3beta-ol endoplamic reticular transport | Ergosta-5,7,22,24,(28)-tetraen-3beta-ol [cytosol] <-> Ergosta-5,7,22,24,(28)-tetraen-3beta-ol [endoplasmic Reticulum] | several | - | - | -
H2O endoplasmic reticulum transport | H2O [cytosol] <-> H2O [endoplasmic Reticulum] | several | - | - | -
O2  transport, endoplasmic reticulum | Oxygen [cytosol] <-> Oxygen [endoplasmic Reticulum] | several | - | - | -
Squalene-2,3-epoxide endoplamic reticular transport | (S)-2,3-Epoxysqualene [endoplasmic Reticulum] <-> (S)-2,3-Epoxysqualene [cytosol] | several | - | - | -
squalene endoplamic reticular transport | Squalene [cytosol] <-> Squalene [endoplasmic Reticulum] | several | - | - | -
COA transporter, endoplasmic reticulum | CoA [endoplasmic Reticulum] <-> CoA [cytosol] | several | - | - | -
Palmitoyl-CoA transport | Palmitoyl-CoA [cytosol] <-> Palmitoyl-CoA [endoplasmic Reticulum] | several | - | - | -
Acetate transport into ER | Acetate [endoplasmic Reticulum] <-> Acetate [cytosol] | several | - | - | -
phosphate ER transport via symport | Phosphate [endoplasmic Reticulum] + H+ [endoplasmic Reticulum] <-> H+ [cytosol] + Phosphate [cytosol] | several | - | - | -
ATP transport into ER via diffusion | ATP [cytosol] <-> ATP [endoplasmic Reticulum] | several | - | - | -
ADP transport into ER via diffusion | ADP [cytosol] <-> ADP [endoplasmic Reticulum] | several | - | - | -
Phosphatidylinositol transport into ER | phosphatidyl-1D-myo-inositol, yeast-specific [endoplasmic Reticulum] <-> phosphatidyl-1D-myo-inositol, yeast-specific [cytosol] | several | - | - | -
CDP tranport into peroxisomes via diffusion | CDP [endoplasmic Reticulum] <-> CDP [cytosol] | several | - | - | -
UDP-D-glucose transport to ER | UDP-glucose [cytosol] <-> UDP-glucose [endoplasmic Reticulum] | several | - | - | -
CTP transport into ER via diffusion | CTP [cytosol] <-> CTP [endoplasmic Reticulum] | several | - | - | -
ADP-ATP ER transport | ATP [cytosol] + ADP [endoplasmic Reticulum] <-> ADP [cytosol] + ATP [endoplasmic Reticulum] | several | - | - | -
GDP-D-Mannose transport into ER | GDP-D-mannose [cytosol] <-> GDP-D-mannose [endoplasmic Reticulum] | several | - | - | -
h2o2 transport (diffusion) | H2O2 [endoplasmic Reticulum] <-> H2O2 [cytosol] | several | - | - | -
L-Cystine ER transport | L-Cystine [endoplasmic Reticulum] <-> L-Cystine [cytosol] | several | - | - | -
UMP transport | UMP [endoplasmic Reticulum] -> UMP [cytosol] | several | - | - | -
H+ transport to ER | H+ [cytosol] <-> H+ [endoplasmic Reticulum] | several | - | - | -

Subsystem: Transport, ER